Lipoic acid metabolism in Streptococcus pneumoniae SPNA45
Subsystem of Path2Models BMID000000142491, a genome-scale metabolic model of Streptococcus pneumoniae SPNA45. It holds 2 reactions and 1 gene.
The model assigns no subsystems; reactions are grouped by the KEGG pathway of their KEGG reaction, so a group may be only a fragment of its pathway. Arrows are two-way because the pipeline did not curate directions.

- AMP + a [lipoyl-carrier protein] N6-lipoyl-L-lysine <-> lipoyl-AMP(1-) + apoprotein in the intracellular. R07771 (EC 2.7.7.63), encoded by SPNA45_01430. KEGG R07771.
- H(+) + lipoate + ATP <-> diphosphate(3-) + lipoyl-AMP(1-) in the intracellular. ATP:lipoate adenylyltransferase (EC 2.7.7.63), encoded by SPNA45_01430. KEGG R07770.